One subsystem of iRHx_sap_KO_pdh.smbl (St659/SodalisFBAEvolution), a genome-scale metabolic model of an organism or community that the file does not name: 39 reactions.
The model file names no subsystems; reactions are grouped by the subsystem or pathway that their identifiers have in BiGG, VMH, KEGG or MetaCyc, so a group may be only a fragment of its pathway.

1. Enterobacterial common antigen (x4) O-antigen ligase (periplasm)
   Core oligosaccharide lipid A + (enterobacterial common antigen)x4 undecaprenyl-diphosphate => (enterobacterial common antigen)x4 core oligosaccharide lipid A + H+ + Undecaprenyl diphosphate  (periplasm)

2. Lipid A core kinase (periplasm)
   Core oligosaccharide lipid A + Undecaprenyl diphosphate => Core oligosaccharide lipid A diphosphate + Undecaprenyl phosphate  (periplasm)

3. Enterobacterial common antigen transferase (flippase, cytoplasm to periplasm)
   Undecaprenyl-diphospho N-acetylglucosamine-N-acetylmannosaminuronate-N-acetamido-4,6-dideoxy-D-galactose [cytosol] => Undecaprenyl-diphospho N-acetylglucosamine-N-acetylmannosaminuronate-N-acetamido-4,6-dideoxy-D-galactose [periplasm]

4. Glucosyltransferase I (LPS core synthesis)
   Inner core oligosaccharide lipid A (E coli) + UDPglucose => Glucosyl-inner core oligosaccharide lipid A + H+ + UDP C9H11N2O12P2  (cytosol)

5. Galactosyltransferase I (LPS core synthesis)
   Glucosyl-inner core oligosaccharide lipid A + UDPglucose => Galactosyl-glucosyl-inner core oligosaccharide lipid A + H+ + UDP C9H11N2O12P2  (cytosol)

6. KDO(2)-lipid IV A transport via ABC system (periplasm to extracellular)
   ATP C10H12N5O13P3 [cytosol] + H2O [cytosol] + KDO(2)-lipid IV(A) [periplasm] => ADP C10H12N5O10P2 [cytosol] + H+ [cytosol] + KDO(2)-lipid IV(A) [extracellular space] + Phosphate [cytosol]

7. 3-deoxy -D-manno-octulosonic -acid 8-phosphate synthase, EC 2.5.1.55
   D-Arabinose 5-phosphate + H2O + Phosphoenolpyruvate => 3-Deoxy-D-manno-octulosonate 8-phosphate + Phosphate  (cytosol)

8. 3-deoxy-manno-octulosonate-8-phosphatase, EC 3.1.3.45
   H2O + 3-Deoxy-D-manno-octulosonate 8-phosphate => 3-Deoxy-D-manno-2-octulosonate + Phosphate  (cytosol)

9. 3-deoxy-manno-octulosonate cytidylyltransferase, EC 2.7.7.38
   CTP C9H12N3O14P3 + 3-Deoxy-D-manno-2-octulosonate => CMP-3-deoxy-D-manno-octulosonate + Diphosphate  (cytosol)

10. 3-deoxy-D-manno-octulosonic acid transferase, EC 2.4.99.12
   CMP-3-deoxy-D-manno-octulosonate + 2,3,2'3'-Tetrakis(beta-hydroxymyristoyl)-D-glucosaminyl-1,6-beta-D-glucosamine 1,4'-bisphosphate => CMP C9H12N3O8P + H+ + KDO-lipid IV(A)  (cytosol)

11. 3-deoxy-D-manno-octulosonic acid transferase, EC 2.4.99.13
   CMP-3-deoxy-D-manno-octulosonate + KDO-lipid IV(A) => CMP C9H12N3O8P + H+ + KDO(2)-lipid IV(A)  (cytosol)

12. Endotoxin Synthesis (lauroyl transferase), EC 2.3.1.241
   Dodecanoyl-ACP (n-C12:0ACP) + KDO(2)-lipid IV(A) => Acyl carrier protein + KDO(2)-lipid IV(A) with laurate  (cytosol)

13. UDP-N-acetylglucosamine acyltransferase, EC 2.3.1.129
   (R)-3-Hydroxytetradecanoyl-[acyl-carrier protein] + UDP-N-acetyl-D-glucosamine <=> Acyl carrier protein + UDP-3-O-(3-hydroxytetradecanoyl)-N-acetylglucosamine  (cytosol)

14. UDP-3-O-acetylglucosamine deacetylase, EC 3.5.1.108
   H2O + UDP-3-O-(3-hydroxytetradecanoyl)-N-acetylglucosamine => Acetate + UDP-3-O-(3-hydroxytetradecanoyl)-D-glucosamine  (cytosol)

15. UDP-3-O-(3-hydroxymyristoyl)glucosamine acyltransferase, EC 2.3.1.191
   (R)-3-Hydroxytetradecanoyl-[acyl-carrier protein] + UDP-3-O-(3-hydroxytetradecanoyl)-D-glucosamine => Acyl carrier protein + H+ + UDP-2,3-bis(3-hydroxytetradecanoyl)glucosamine  (cytosol)

16. Lipid A disaccaride synthase, EC 2.4.1.182
   2,3-Bis(3-hydroxytetradecanoyl)-beta-D-glucosaminyl 1-phosphate + UDP-2,3-bis(3-hydroxytetradecanoyl)glucosamine => H+ + Lipid A Disaccharide + UDP C9H11N2O12P2  (cytosol)

17. Tetraacyldisaccharide 4'kinase, EC 2.7.1.130
   ATP C10H12N5O13P3 + Lipid A Disaccharide => ADP C10H12N5O10P2 + H+ + 2,3,2'3'-Tetrakis(beta-hydroxymyristoyl)-D-glucosaminyl-1,6-beta-D-glucosamine 1,4'-bisphosphate  (cytosol)

18. UDP-sugar hydrolase, EC 3.6.1.54
   H2O + UDP-2,3-bis(3-hydroxytetradecanoyl)glucosamine => 2 H+ + 2,3-Bis(3-hydroxytetradecanoyl)-beta-D-glucosaminyl 1-phosphate + UMP C9H11N2O9P  (cytosol)

19. Endotoxin Synthesis (myristoyl transferase), EC 2.3.1.243
   KDO(2)-lipid IV(A) with laurate + Myristoyl-ACP (n-C14:0ACP) => Acyl carrier protein + KDO(2)-lipid (A)  (cytosol)

20. Heptosyltransferase I (LPS core synthesis), EC 2.4
   ADP-L-glycero-D-manno-heptose + KDO(2)-lipid (A) => ADP C10H12N5O10P2 + H+ + Heptosyl-kdo2-lipidA  (cytosol)

21. Heptosyltransferase II (LPS core synthesis), EC 2
   ADP-L-glycero-D-manno-heptose + Heptosyl-kdo2-lipidA => ADP C10H12N5O10P2 + H+ + Heptosyl-heptosyl-kdo2-lipidA  (cytosol)

22. Endotoxin Synthesis (palmitoleoyl ACP)
   Cis-hexadec-9-enoyl-[acyl-carrier protein] (n-C16:1) + KDO(2)-lipid IV(A) => Acyl carrier protein + KDO(2)-lipid IV(A) with palmitoleoyl  (cytosol)

23. Endotoxin Synthesis (myristoyl transferase)
   KDO(2)-lipid IV(A) with palmitoleoyl + Myristoyl-ACP (n-C14:0ACP) => Acyl carrier protein + Cold adapted KDO(2)-lipid (A)  (cytosol)

24. 4-amino-4-deoxy-L-arabinotransferase (LPS lipid A modification, periplasmic face of membrane))
   Core oligosaccharide lipid A + Undecaprenyl phosphate-4-amino-4-deoxy-L-arabinose => 4-Amino-4-deoxy-L-arabinose modified core oligosaccharide lipid A + Undecaprenyl phosphate  (periplasm)

25. Lipid A transport via ABC system (periplasm to extracellular)
   ATP C10H12N5O13P3 [cytosol] + H2O [cytosol] + KDO(2)-lipid (A) [periplasm] => ADP C10H12N5O10P2 [cytosol] + H+ [cytosol] + KDO(2)-lipid (A) [extracellular space] + Phosphate [cytosol]

26. Lipid A:hexadecanoate transferase (n-C16:0) (extracellular membrane)
   H+ + Hexadecanoate (n-C16:0) + KDO(2)-lipid (A) => H2O + Hepta-acylated KDO(2)-lipid (A)  (extracellular space)

27. O16 anitgen (x4) ligase (periplasm)
   Core oligosaccharide lipid A + (O16 antigen)x4 undecaprenyl diphosphate => H+ + (O16 antigen)x4 core oligosaccharide lipid A + Undecaprenyl diphosphate  (periplasm)

28. Phosphoethanolamine transferase (c-C16:1)
   KDO(2)-lipid (A) + Phosphatidylethanolamine (dihexadec-9enoyl, n-C16:1) => 1,2-Diacyl-sn-glycerol (dihexadec-9-enoyl, n-C16:1) + Phosphoethanolamine KDO(2)-lipid (A)  (periplasm)

29. Phosphoethanolamine transferase (c-C16:1)
   KDO(2)-lipid (A) + Phosphatidylethanolamine (dioctadec-11-enoyl, n-C18:1) => 1,2-Diacyl-sn-glycerol (dioctadec-11-enoyl, n-C18:1) + Phosphoethanolamine KDO(2)-lipid (A)  (periplasm)

30. Sedoheptulose 7-phosphate isomerase, EC 5.3.1.28
   Sedoheptulose 7-phosphate => D-Glycero-D-manno-heptose 7-phosphate  (cytosol)

31. D-glycero-D-manno-heptose 7-phosphate kinase
   ATP C10H12N5O13P3 + D-Glycero-D-manno-heptose 7-phosphate => ADP C10H12N5O10P2 + D-Glycero-D-manno-heptose 1,7-bisphosphate + H+  (cytosol)

32. D-glycero-D-manno-heptose 1,7-bisphosphate phosphatase
   D-Glycero-D-manno-heptose 1,7-bisphosphate + H2O => D-Glycero-D-manno-heptose 1-phosphate + Phosphate  (cytosol)

33. D-glycero-D-manno-hepose 1-phosphate adenyltransferase, EC 2.7.7.70
   ATP C10H12N5O13P3 + D-Glycero-D-manno-heptose 1-phosphate + H+ => ADP-D-glycero-D-manno-heptose + Diphosphate  (cytosol)

34. ADP-D-glycero-D-manno-heptose epimerase, EC 5.1.3.20
   ADP-D-glycero-D-manno-heptose => ADP-L-glycero-D-manno-heptose  (cytosol)

35. Heptosyltransferase III (LPS core synthesis)
   ADP-L-glycero-D-manno-heptose + Phospho-heptosyl-heptosyl-kdo2-lipidA => ADP C10H12N5O10P2 + H+ + Heptosyl-phospho-heptosyl-heptosyl-kdo2-lipidA  (cytosol)

36. UDP-4''-ketopentose:UDP-4-amino-4-deoxy-L-arabinose aminotransferase, EC 2.6.1.87
   L-Glutamate + UDP-4-keto-pyranose <=> 2-Oxoglutarate + Uridine 5''-diphospho-{beta}-4-deoxy-4-amino-L-arabinose  (cytosol)

37. UDP-L-Ara4N formyltransferase, EC 2.1.2.13
   10-Formyltetrahydrofolate + Uridine 5''-diphospho-{beta}-4-deoxy-4-amino-L-arabinose => H+ + 5,6,7,8-Tetrahydrofolate + Uridine 5''-diphospho-{beta}-4-deoxy-4-formamido-L-arabinose  (cytosol)

38. Undecaprenyl phosphate-L-Ara4FN transferase
   Undecaprenyl phosphate + Uridine 5''-diphospho-{beta}-4-deoxy-4-formamido-L-arabinose => Undecaprenyl phosphate-4-amino-4-formyl-L-arabinose + UDP C9H11N2O12P2  (cytosol)

39. Undecaprenyl phosphate-L-Ara4FN formylase
   H2O + Undecaprenyl phosphate-4-amino-4-formyl-L-arabinose => Formate + Undecaprenyl phosphate-4-amino-4-deoxy-L-arabinose  (cytosol)

Subsystem: Lipopolysaccharide Biosynthesis / Recycling